# Fructose and mannose metabolism - Streptococcus pneumoniae SPN994038 (serotype 3)
KEGG pathway spnm00051
Organism: Streptococcus pneumoniae SPN994038 (serotype 3) (Prokaryotes > Bacteria > Bacilli > Streptococcus)
Genes are placed on KEGG's reference pathway by orthology. The organism may not use every step.
Class: Metabolism > Carbohydrate metabolism

## Reactions
* D-Fructose 6-phosphate <=> D-Mannose 6-phosphate. D-Mannose 6-phosphate <=> D-Fructose 6-phosphate (R00772, EC 5.3.1.8). Catalysed by mannose-6-phosphate isomerase: pmi (SPN994038_06570).
* D-Fructose => D-Fructose 6-phosphate. ATP + D-Fructose <=> ADP + D-Fructose 6-phosphate (R00760, EC 2.7.1.4). Catalysed by fructokinase: scrK (SPN994038_15000).
* D-Fructose 6-phosphate => D-Fructose 1,6-bisphosphate. ATP + D-Fructose 6-phosphate <=> ADP + D-Fructose 1,6-bisphosphate (R00756, EC 2.7.1.11). Catalysed by 6-phosphofructokinase 1: pfk (SPN994038_07930).
* D-Fructose 1,6-bisphosphate <=> D-Glyceraldehyde 3-phosphate. D-Fructose 1,6-bisphosphate <=> Glycerone phosphate + D-Glyceraldehyde 3-phosphate (R01068, EC 4.1.2.13). Catalysed by fructose-bisphosphate aldolase, class II: fba (SPN994038_05430).
* D-Glyceraldehyde 3-phosphate <=> Glycerone phosphate (R01015, EC 5.3.1.1). Catalysed by triosephosphate isomerase (TIM): tpi (SPN994038_13710).
* D-Fructose 1-phosphate <=> Glycerone phosphate + D-Glyceraldehyde (R02568, EC 4.1.2.13). Catalysed by fructose-bisphosphate aldolase, class II: fba.
* D-Fructose 1-phosphate => D-Fructose 1,6-bisphosphate. ATP + D-Fructose 1-phosphate <=> ADP + D-Fructose 1,6-bisphosphate (R13203, EC 2.7.1.56). Catalysed by 1-phosphofructokinase: fruK (SPN994038_07740).
* D-Fructose => D-Fructose 1-phosphate. Protein N(pi)-phospho-L-histidine + D-Fructose <=> Protein histidine + D-Fructose 1-phosphate (R03232, EC 2.7.1.202). Catalysed by fructose PTS system EIIA component: SPN994038_14090; fructose PTS system EIIB component: SPN994038_14080; fructose PTS system EIIBC or EIIC component: fruA (SPN994038_07750), SPN994038_14070.
* D-Mannose => D-Mannose 6-phosphate. Protein N(pi)-phospho-L-histidine + D-Mannose <=> Protein histidine + D-Mannose 6-phosphate (R02630, EC 2.7.1.191). Catalysed by mannose PTS system EIIA component: SPN994038_01070; mannose PTS system EIIAB component: manL (SPN994038_02960); mannose PTS system EIIC component: SPN994038_01050, manM (SPN994038_02950); mannose PTS system EIID component: SPN994038_01060, manN (SPN994038_02940).
* L-Rhamnulose => L-Rhamnulose 1-phosphate. ATP + L-Rhamnulose <=> ADP + L-Rhamnulose 1-phosphate (R03014, EC 2.7.1.5). Catalysed by rhamnulokinase: fucK (SPN994038_19040).
* L-Fucose <=> L-Fuculose (R03163, EC 5.3.1.25, 5.3.1.3). Catalysed by L-fucose/D-arabinose isomerase: fucI (SPN994038_18950).
* L-Fuculose 1-phosphate => (S)-Lactaldehyde + Glycerone phosphate. L-Fuculose 1-phosphate <=> Glycerone phosphate + (S)-Lactaldehyde (R02262, EC 4.1.2.17). Catalysed by L-fuculose-phosphate aldolase: SPN994038_18960.
* D-Allulose 6-phosphate <=> D-Fructose 6-phosphate (R09031, EC 5.1.3.-). Catalysed by D-allulose-6-phosphate 3-epimerase: SPN994038_14060.

## Compounds on the reference map, across all species
D-Fructose 6-phosphate; D-Fructose; GDP-mannose; Glycerone phosphate; D-Glyceraldehyde 3-phosphate; D-Mannose; (S)-Lactate; L-Sorbose; alpha-D-Glucose; D-Mannose 6-phosphate; GDP-L-fucose; D-Fructose 1,6-bisphosphate; Mannitol; (S)-Lactaldehyde; Mannan; L-Rhamnose; D-Glyceraldehyde; D-Mannose 1-phosphate; D-Mannitol 1-phosphate; beta-D-Fructose 2,6-bisphosphate; D-Sorbitol; L-Rhamnulose; GDP-D-mannuronate; L-Fucose; D-Fructose 1-phosphate; Sorbitol 6-phosphate; L-Fuculose 1-phosphate; L-Rhamnulose 1-phosphate; GDP-4-dehydro-6-deoxy-D-mannose; Fructan; D-Allose; L-Fuconate; L-Fuculose; (Alginate)n; L-Rhamnonate; L-Rhamnofuranose; 1,4-beta-D-Mannan; Sorbose 1-phosphate; D-Allose 6-phosphate; GDP-6-deoxy-D-talose; L-Fucose 1-phosphate; L-Rhamnono-1,4-lactone; GDP-6-deoxy-D-mannose; beta-D-Fructose 2-phosphate; 2-Dehydro-3-deoxy-L-fuconate; 2-Dehydro-3-deoxy-L-rhamnonate; (beta-D-Mannuronate)n; Oligouronide with 4-deoxy-alpha-L-erythro-hex-4-enopyranuronosyl group; ADP-mannose; 2-(alpha-D-Mannosyl)-3-phosphoglycerate; 2-O-(alpha-D-Mannosyl)-D-glycerate; L-Fucono-1,5-lactone; D-Allulose 6-phosphate; 2,4-Diketo-3-deoxy-L-fuconate; beta-L-Fucopyranose

## Related pathways
* Glycolysis / Gluconeogenesis; Galactose metabolism; Ascorbate and aldarate metabolism; Amino sugar and nucleotide sugar metabolism; Pyruvate metabolism
